Lactobacillus plantarum strain Nizo2258 (Tjmoutinho/Lactobacillus): Anthocyanin biosynthesis
Organism: Lactiplantibacillus plantarum
6 reactions and 1 gene.
The model file names no subsystems; reactions are grouped by the subsystem or pathway that their identifiers have in BiGG, VMH, KEGG or MetaCyc, so a group may be only a fragment of its pathway.

reaction | equation | compartment | EC | gene rule | PMID
hydroxycinnamoyl-CoA:anthocyanidin 3,5-diglucoside 5-O-glucoside-6'''-O-hydroxycinnamoyltransferase | 4-Coumaroyl-CoA + Pelargonin <=> CoA + Pelargonidin 3-O-beta-D-glucoside 5-O-(6-coumaroyl-beta-D-glucoside) | cytosol | 2.3.1.153 | 1590_._233_._peg_._482 | -
hydroxycinnamoyl-CoA:anthocyanidin 3,5-diglucoside 5-O-glucoside-6'''-O-hydroxycinnamoyltransferase | Caffeoyl-CoA + Cyanin <=> CoA + Cyanidin 3-glucoside 5-caffeoylglucoside | cytosol | 2.3.1.153 | 1590_._233_._peg_._482 | -
hydroxycinnamoyl-CoA:anthocyanidin 3,5-diglucoside 5-O-glucoside-6'''-O-hydroxycinnamoyltransferase | Caffeoyl-CoA + Delphin <=> CoA + Delphinidin 3-glucoside 5-caffoyl-glucoside | cytosol | 2.3.1.153 | 1590_._233_._peg_._482 | -
hydroxycinnamoyl-CoA:anthocyanidin 3,5-diglucoside 5-O-glucoside-6'''-O-hydroxycinnamoyltransferase | 4-Coumaroyl-CoA + Delphin <=> CoA + Delphinidin 3-O-beta-D-glucoside 5-O-(6-coumaroyl-beta-D-glucoside) | cytosol | 2.3.1.153 | 1590_._233_._peg_._482 | -
hydroxycinnamoyl-CoA:anthocyanidin 3,5-diglucoside 5-O-glucoside-6'''-O-hydroxycinnamoyltransferase | Caffeoyl-CoA + Pelargonin <=> CoA + Pelargonidin 3-glucoside 5-caffeoylglucoside | cytosol | 2.3.1.153 | 1590_._233_._peg_._482 | -
hydroxycinnamoyl-CoA:anthocyanidin 3,5-diglucoside 5-O-glucoside-6'''-O-hydroxycinnamoyltransferase | 4-Coumaroyl-CoA + Cyanin <=> CoA + Cyanidin 3-O-beta-D-glucoside 5-O-(6-coumaroyl-beta-D-glucoside) | cytosol | 2.3.1.153 | 1590_._233_._peg_._482 | -